AGORA2 Escherichia coli 2860050: Inositol phosphate metabolism
Organism: Escherichia coli 2860050
9 reactions and 8 genes.

1. 1-Phosphatidyl-1D-Myo-Inositol-3, 4-Bisphosphate 4-Phosphohydrolase (HMR_6549), EC 3.1.3.66
   Water + 1-phosphatidyl-1D-myo-inositol 3,4-bisphosphate(5-) -> 1-phosphatidyl-1D-myo-inositol 3-phosphate(3-) + hydrogenphosphate  (cytosol)
   Genes: EC2860050_RS23575

2. Inositol-1, 4, 5-Trisphosphate 3-Kinase (MI145PK)
   ATP + 1D-myo-inositol 1,4,5-trisphosphate(6-) -> ADP + proton + 1D-myo-inositol 1,3,4,5-tetrakisphosphate(8-)  (cytosol)
   Genes: WP_001454786.1 or EC2860050_RS04900

3. Myo-Inositol 1-Phosphatase (MI1PP), EC 3.1.3.25
   Water + 1D-myo-inositol 1-phosphate(2-) -> myo-inositol + hydrogenphosphate  (cytosol)
   Genes: EC2860050_RS14090

4. Inositol-3, 4-Bisphosphate 4-Phosphatase (MI34PP), EC 3.1.3.66
   Water + 1D-myo-Inositol 3,4-bisphosphate -> 1D-myo-inositol 3-phosphate(2-) + hydrogenphosphate  (cytosol)
   Genes: EC2860050_RS23575

5. Myo-Inositol 3-Phosphatase (MI3PP), EC 3.1.3.25
   Water + 1D-myo-inositol 3-phosphate(2-) -> myo-inositol + hydrogenphosphate  (cytosol)
   Genes: EC2860050_RS14090

6. Myo-Inositol 4-Phosphatase (MI4PP), EC 3.1.3.25
   Water + 1D-myo-inositol 4-phosphate(2-) -> myo-inositol + hydrogenphosphate  (cytosol)
   Genes: EC2860050_RS14090

7. myo-Inositol-hexakisphosphate 6-phosphohydrolase (MINOHPPH)
   Water + myo-inositol hexakisphosphate(12-) <-> myo-inositol 1,3,4,5,6-pentakisphosphate(10-) + hydrogenphosphate  (cytosol)
   Genes: WP_001132955.1 or EC2860050_RS24935

8. Phosphatidylinositol-3,4,5-trisphosphate 3-phosphohydrolase (PITPPH)
   Water + 1-phosphatidyl-1D-myo-inositol 3,4,5-trisphosphate(7-) <-> phosphatidylinositol 4,5-bisphosphate + hydrogenphosphate  (cytosol)
   Genes: WP_000491499.1

9. ATP:1-phosphatidyl-1D-myo-inositol-4-phosphate 5-phosphotransferase (PMIPPT)
   ATP + 1-phosphatidyl-1D-myo-inositol 4-phosphate(3-) <-> ADP + proton + phosphatidylinositol 4,5-bisphosphate  (cytosol)
   Genes: WP_000818618.1

Genes: EC2860050_RS23575, WP_001454786.1, EC2860050_RS04900, EC2860050_RS14090, WP_001132955.1, EC2860050_RS24935, WP_000491499.1, WP_000818618.1